AGORA2 Streptococcus mutans 15JP3: Glyoxylate and dicarboxylate metabolism
Organism: Streptococcus mutans 15JP3
3 reactions and 4 genes.

1. Glycoaldehyde:CO2 ligase (GCALDL), EC 4.1.1.40
   CO2 + glycolaldehyde => H+ + 3-hydroxypyruvate  (cytosol)
   Genes: SMU20_RS02580

2. Glycerate Kinase (GLYCK2), EC 2.7.1.165, 2.7.1.31
   ATP + D-glycerate => D-Glycerate 2-phosphate + ADP + H+  (cytosol)
   Genes: SMU20_RS06760

3. Phosphoglycolate Phosphatase (PGLYCP), EC 3.1.3.18
   2-phosphonatoglycolate(3-) + H2O => glycolate + phosphate  (cytosol)
   Genes: SMU20_RS07250 or WP_002271057.1